Reactions with no subsystem in Lactiplantibacillus plantarum (part 2 of 2)
Subsystem of Lactobacillus plantarum strain Nizo2484 (Tjmoutinho/Lactobacillus), a genome-scale metabolic model of Lactiplantibacillus plantarum. It holds 287 reactions and 254 genes.

143. 14-methyl-3-oxo-hexa-decanoyl-ACP:NADP+ oxidoreductase (rxn05380_c), EC 1.1.1.0
   NADPH + H+ + 14-methyl-3-oxo-hexa-decanoyl-ACP → NADP + 14-methyl-3-hydroxy-hexa-decanoyl-ACP  (cytosol)

144. 14-methyl-3-hydroxy-hexa-decanoyl-ACP hydro-lyase (rxn05381_c), EC 4.2.1.0
   14-methyl-3-hydroxy-hexa-decanoyl-ACP → H2O + 14-methyl-trans-hexa-dec-2-enoyl-ACP  (cytosol)

145. 14-methyl-trans-hexa-dec-2-enoyl-ACP:NAD+ oxidoreductase (A-specific) (rxn05438_c), EC 1.3.1.0
   NADH + H+ + 14-methyl-trans-hexa-dec-2-enoyl-ACP → NAD + 14-methyl-hexa-decanoyl-ACP  (cytosol)
   Genes: 1590_._203_._peg_._398

146. DNA replication (rxn13783_c)
   → DNA replication  (cytosol)
   Genes: 1590_._203_._peg_._1679 and 1590_._203_._peg_._1680 and 1590_._203_._peg_._1683 and 1590_._203_._peg_._1684 and 1590_._203_._peg_._1686 and 1590_._203_._peg_._204 and 1590_._203_._peg_._212 and 1590_._203_._peg_._213 and 1590_._203_._peg_._222 and 1590_._203_._peg_._249 and 1590_._203_._peg_._256 and 1590_._203_._peg_._257 and 1590_._203_._peg_._3230 and 1590_._203_._peg_._438 and 1590_._203_._peg_._453 and 1590_._203_._peg_._544 and 1590_._203_._peg_._750 and 1590_._203_._peg_._897 and 1590_._203_._peg_._903

147. ATP:guanidinoethyyl-methyl-phosphate phosphotransferase (rxn03046_c), EC 2.7.3.7
   ATP + Guanidinoethyl methyl phosphate ⇌ ADP + H+ + N'-Phosphoguanidinoethyl methyl phosphate  (cytosol)
   Genes: 1590_._203_._peg_._2150

148. ATP:D-ribose-5-phosphate 1-phosphotransferase (rxn00771_c), EC 2.7.1.18
   ATP + H+ + ribose-5-phosphate ⇌ ADP + Ribose 1,5-bisphosphate  (cytosol)
   Genes: 1590_._203_._peg_._2689

149. isopentadecanoyl-lipoteichoic acid synthesis (n=24), linked, glucose substituted (rxn10304_c), EC 2.4.1.52
   24 UDP-glucose + Isopentadecanoyllipoteichoic acid (n=24), linked, unsubstituted ⇌ 24 UDP + Isopentadecanoyllipoteichoic acid (n=24), linked, glucose substituted  (cytosol)
   Genes: 1590_._203_._peg_._1160 or 1590_._203_._peg_._1161 or 1590_._203_._peg_._1162 or 1590_._203_._peg_._1167

150. isohexadecanoyl-phosphatidate cytidylyltransferase (rxn10225_c), EC 2.7.7.41
   CTP + 1,2-diisohexadecanoyl-sn-glycerol 3-phosphate ⇌ PPi + H+ + CDP-1,2-diisohexadecanoylglycerol  (cytosol)
   Genes: 1590_._203_._peg_._79

151. rxn03463 (rxn03463_c), EC 2.4.99.8
   CMP-N-acetylneuraminate + GT1a ⇌ CMP + H+ + GQ1  (cytosol)
   Genes: 1590_._203_._peg_._465

152. Acylneuraminyl hydrolase (rxn03465_c), EC 3.2.1.18
   Neu5Ac + GT1b ⇌ H2O + GQ1  (cytosol)
   Genes: 1590_._203_._peg_._1624

153. Lactose galactohydrolase (rxn00816_c), EC 3.2.1.108, 3.2.1.23
   H2O + LACT ⇌ D-Glucose + Galactose  (cytosol)
   Genes: 1590_._203_._peg_._1512 or (1590_._203_._peg_._1499 or 1590_._203_._peg_._1778) or 1590_._203_._peg_._1513 or (1590_._203_._peg_._1499 or 1590_._203_._peg_._1778)

154. Maltodextrin glucosidase (maltopentaose) (rxn08934_c)
   H2O + Maltopentaose ⇌ D-Glucose + Maltotetraose  (cytosol)
   Genes: 1590_._203_._peg_._1622 or 1590_._203_._peg_._2417 or 1590_._203_._peg_._2420 or 1590_._203_._peg_._2435

155. D-Glucose-1-phosphate:D-glucose-1-phosphate 6-phosphotransferase (rxn00013_c), EC 2.7.1.41
   2 H+ + 2 Glucose-1-phosphate ⇌ D-Glucose + D-glucose-1,6-biphosphate  (cytosol)
   Genes: 1590_._203_._peg_._2366

156. Maltodextrin glucosidase (maltohexaose) (rxn08935_c)
   H2O + Maltohexaose ⇌ D-Glucose + Maltopentaose  (cytosol)
   Genes: 1590_._203_._peg_._1622 or 1590_._203_._peg_._2417 or 1590_._203_._peg_._2420 or 1590_._203_._peg_._2435

157. Maltodextrin glucosidase (maltotetraose) (rxn08933_c)
   H2O + Maltotetraose ⇌ D-Glucose + Amylotriose  (cytosol)
   Genes: 1590_._203_._peg_._1622 or 1590_._203_._peg_._2417 or 1590_._203_._peg_._2420 or 1590_._203_._peg_._2435

158. D-glucose aldose-ketose-isomerase (rxn00223_c), EC 5.3.1.5
   D-Glucose ⇌ D-Fructose  (cytosol)
   Genes: 1590_._203_._peg_._2783

159. ATP:D-fructose 6-phosphotransferase (rxn00547_c), EC 2.7.1.1, 2.7.1.4
   ATP + D-Fructose ⇌ ADP + H+ + D-fructose-6-phosphate  (cytosol)
   Genes: 1590_._203_._peg_._1631 or 1590_._203_._peg_._2425 or 1590_._203_._peg_._797

160. ITP:D-fructose-6-phosphate 1-phosphotransferase (rxn00557_c), EC 2.7.1.11
   ITP + D-fructose-6-phosphate ⇌ H+ + IDP + D-fructose-1,6-bisphosphate  (cytosol)
   Genes: 1590_._203_._peg_._1144 or 1590_._203_._peg_._2001

161. UTP:D-fructose-6-phosphate 1-phosphotransferase (rxn00556_c), EC 2.7.1.11
   UTP + D-fructose-6-phosphate ⇌ UDP + H+ + D-fructose-1,6-bisphosphate  (cytosol)
   Genes: 1590_._203_._peg_._1144 or 1590_._203_._peg_._2001

162. ADP:D-fructose-6-phosphate 1-phosphotransferase (rxn04043_c), EC 2.7.1.146
   ADP + D-fructose-6-phosphate ⇌ AMP + 2 H+ + D-fructose-1,6-bisphosphate  (cytosol)
   Genes: 1590_._203_._peg_._1653 or 1590_._203_._peg_._2578

163. CTP:D-fructose-6-phosphate 1-phosphotransferase (rxn00554_c), EC 2.7.1.11
   CTP + D-fructose-6-phosphate ⇌ H+ + CDP + D-fructose-1,6-bisphosphate  (cytosol)
   Genes: 1590_._203_._peg_._1144 or 1590_._203_._peg_._2001

164. D-Mannitol-1-phosphate:NAD+ 5-oxidoreductase (rxn00546_c), EC 1.1.1.17
   NAD + D-mannitol-1-phosphate ⇌ NADH + H+ + D-fructose-6-phosphate  (cytosol)
   Genes: 1590_._203_._peg_._2382 or 1590_._203_._peg_._2382

165. D-mannose-6-phosphate aldose-ketose-isomerase (rxn00559_c), EC 5.3.1.8
   D-mannose-6-phosphate ⇌ D-fructose-6-phosphate  (cytosol)
   Genes: 1590_._203_._peg_._2692

166. D-glucose-6-phosphate aldose-ketose-isomerase (rxn00558_c), EC 5.3.1.9
   D-glucose-6-phosphate ⇌ D-fructose-6-phosphate  (cytosol)
   Genes: 1590_._203_._peg_._2783

167. Maltodextrin glucosidase (maltoheptaose) (rxn08936_c)
   H2O + Maltoheptaose ⇌ D-Glucose + Maltohexaose  (cytosol)
   Genes: 1590_._203_._peg_._1622 or 1590_._203_._peg_._2417 or 1590_._203_._peg_._2420 or 1590_._203_._peg_._2435

168. beta-glucosidase (methyl-alpha-D-glucoside) (rxn09978_c), EC 3.2.1.21
   H2O + alpha-Methyl-D-glucoside ⇌ D-Glucose + Methanol  (cytosol)
   Genes: 1590_._203_._peg_._1624

169. beta-glucosidase (rxn09979_c), EC 3.2.1.21
   H2O + beta-Methylglucoside ⇌ D-Glucose + Methanol  (cytosol)
   Genes: 1590_._203_._peg_._1624

170. Gal-beta1->3GalNAc-beta1->4Gal-beta1->4Glc-beta1->1'Cer galactohydrolase (rxn03462_c), EC 3.2.1.23
   H2O + GA1 ⇌ Galactose + GA2  (cytosol)
   Genes: 1590_._203_._peg_._1499 or 1590_._203_._peg_._1778

171. rxn06752 (rxn06752_c), EC 3.2.1.18
   H2O + GM2 ⇌ Neu5Ac + GA2  (cytosol)
   Genes: 1590_._203_._peg_._1624

172. rxn06394 (rxn06394_c), EC 3.2.1.18
   Neu5Ac + LacCer ⇌ H2O + GM3  (cytosol)
   Genes: 1590_._203_._peg_._1624

173. rxn03467 (rxn03467_c), EC 3.2.1.18
   H2O + GT1b ⇌ Neu5Ac + GD1b  (cytosol)
   Genes: 1590_._203_._peg_._1624

174. rxn06760 (rxn06760_c), EC 3.2.1.18
   Neu5Ac + GM1 ⇌ H2O + GD1a  (cytosol)
   Genes: 1590_._203_._peg_._1624

175. rxn03185 (rxn03185_c), EC 2.4.99.8
   CMP-N-acetylneuraminate + GD1a ⇌ CMP + H+ + GT1b  (cytosol)
   Genes: 1590_._203_._peg_._465

176. rxn06759 (rxn06759_c), EC 2.4.99.8
   CMP-N-acetylneuraminate + GM1 ⇌ CMP + H+ + GD1b  (cytosol)
   Genes: 1590_._203_._peg_._465

177. ATP:nucleoside-phosphate phosphotransferase (rxn05814_c), EC 2.7.4.4
   ATP + Nucleoside phosphate ⇌ ADP + NDP  (cytosol)
   Genes: 1590_._203_._peg_._456

178. myristoyl-lipoteichoic acid synthesis (n=24), unlinked, D-alanine substituted (rxn10317_c)
   24 ATP + 24 D-Alanine + Myristoyllipoteichoic acid (n=24), linked, unsubstituted → 24 PPi + 24 AMP + 50 H+ + Myristoyllipoteichoic acid (n=24), linked, D-alanine substituted  (cytosol)
   Genes: 1590_._203_._peg_._109

179. L-Serine hydro-lyase (adding homocysteine) (rxn00953_c), EC 4.2.1.22
   L-Serine + Homocysteine ⇌ H2O + Cystathionine  (cytosol)
   Genes: 1590_._203_._peg_._2363 or 1590_._203_._peg_._2363

180. CDP-diacylglycerol synthetase (n-C14:1) (rxn08308_c), EC 2.7.7.41
   CTP + 1,2-ditetradec-7-enoyl-sn-glycerol 3-phosphate ⇌ PPi + H+ + CDP-1,2-ditetradec-7-enoylglycerol  (cytosol)
   Genes: 1590_._203_._peg_._79

181. NADH dehydrogenase (menaquinone-8 & 0 protons) (rxn08971_c), EC 1.6.5.3
   NADH + H+ + Menaquinone 8 → NAD + Menaquinol 8  (cytosol)
   Genes: 1590_._203_._peg_._1060

182. galactosyltransferase I (LPS core synthesis) (rxn08583_c)
   UDP-glucose + glucosyl-inner core oligosaccharide lipid A ⇌ UDP + galactosyl-glucosyl-inner core oligosaccharide lipid A  (cytosol)
   Genes: 1590_._203_._peg_._716

183. quinone reductase (rxn08976_c), EC 1.6.5.2, 1.6.5.3
   NADH + H+ + 2-Demethylmenaquinone 8 ⇌ NAD + 2-Demethylmenaquinol 8  (cytosol)
   Genes: 1590_._203_._peg_._1060

184. rxn02687 (rxn02687_c), EC 1.1.1.379, 1.2.1.-
   NAD + (R)-Mandelate ⇌ NADH + H+ + Benzoylformate  (cytosol)
   Genes: 1590_._203_._peg_._3144

185. ATP:sedoheptulose 1-phosphotransferase (rxn02703_c), EC 2.7.1.3
   ATP + Volemulose ⇌ ADP + Sedoheptulose 1-phosphate  (cytosol)
   Genes: 1590_._203_._peg_._2093

186. reduced-riboflavin:NAD+ oxidoreductase (rxn08521_c), EC 1.5.1.30, 1.5.1.41
   NADH + 2 H+ + Riboflavin ⇌ NAD + Reduced riboflavin  (cytosol)
   Genes: 1590_._203_._peg_._468

187. 2-Acetolactate carboxy-lyase (rxn02113_c), EC 4.1.1.5
   H+ + ALCTT → CO2 + ACTN  (cytosol)
   Genes: 1590_._203_._peg_._99

188. NAD kinase (dTTP) (rxn10060_c), EC 2.7.1.23
   NAD + TTP ⇌ NADP + H+ + dTDP  (cytosol)
   Genes: 1590_._203_._peg_._1822

189. methionyl aminopeptidase (rxn12638_c)
   H2O + gly-pro-L → Glycine + L-Proline  (cytosol)
   Genes: 1590_._203_._peg_._2362 or 1590_._203_._peg_._472

190. isotetradecanoyl-phosphatidate cytidylyltransferase (rxn10222_c), EC 2.7.7.41
   CTP + 1,2-diisotetradecanoyl-sn-glycerol 3-phosphate ⇌ PPi + H+ + CDP-1,2-diisotetradecanoylglycerol  (cytosol)
   Genes: 1590_._203_._peg_._79

191. lactate oxidation (rxn08792_c), EC 1.1.2.3
   L-Lactate + Ubiquinone-8 → Pyruvate + Ubiquinol-8  (cytosol)
   Genes: 1590_._203_._peg_._1102 or 1590_._203_._peg_._1741 or 1590_._203_._peg_._1742 or 1590_._203_._peg_._1860 or 1590_._203_._peg_._1929 or 1590_._203_._peg_._2662

192. 2-Acetolactate pyruvate-lyase (carboxylating) (rxn02185_c), EC 2.2.1.6
   TPP + ALCTT ⇌ Pyruvate + 2-Hydroxyethyl-ThPP  (cytosol)
   Genes: 1590_._203_._peg_._2006

193. Biuret amidohydrolase (rxn03848_c), EC 3.5.1.84
   H2O + H+ + Biuret ⇌ CO2 + NH3 + Urea  (cytosol)
   Genes: 1590_._203_._peg_._2868 or 1590_._203_._peg_._3208

194. D-ribose aldose-ketose-isomerase (rxn00798_c), EC 5.3.1.20
   D-Ribose ⇌ D-Ribulose  (cytosol)
   Genes: 1590_._203_._peg_._419

195. isopentadecanoyl-lipoteichoic acid synthesis (n=24), unlinked, D-alanine substituted (rxn10322_c)
   24 ATP + 24 D-Alanine + Isopentadecanoyllipoteichoic acid (n=24), linked, unsubstituted → 24 PPi + 24 AMP + 48 H+ + Isopentadecanoyllipoteichoic acid (n=24), linked, D-alanine substituted  (cytosol)
   Genes: 1590_._203_._peg_._109

196. 14-methyl-trans-pentadec-2-enoyl-ACP:NAD+ oxidoreductase (A-specific) (rxn05450_c), EC 1.3.1.0
   NADH + H+ + 14-methyl-trans-pentadec-2-enoyl-ACP → NAD + 14-methyl-pentadecanoyl-ACP  (cytosol)
   Genes: 1590_._203_._peg_._398

197. Undecaprenyl-diphospho-N-acetylmuramoyl-(N-acetylglucosamine)- (rxn03406_c), EC 6.3.1.2
   ATP + NH3 + Undecaprenyl-diphospho-N-acetylmuramoyl-(N-acetylglucosamine)-L-alanyl-D-glutamyl-L-lysyl-D-alanyl-D-alanine → ADP + Phosphate + H+ + Undecaprenyl-diphospho-N-acetylmuramoyl-(N-acetylglucosamine)-L-alanyl-D-glutaminyl-L-lysyl-D-alanyl-D-alanine  (cytosol)
   Genes: 1590_._203_._peg_._484

198. 10-methyl-trans-undec-2-enoyl-ACP:NAD+ oxidoreductase (A-specific) (rxn05448_c), EC 1.3.1.0
   NADH + H+ + 10-methyl-trans-undec-2-enoyl-ACP → NAD + 10-methyl-undecanoyl-ACP  (cytosol)
   Genes: 1590_._203_._peg_._398

199. 10-methyl-undecanoyl-ACP:malonyl-[acyl-carrier-protein] C-acyltransferase (decarboxylating) (rxn05425_c), EC 2.3.1.0
   Malonyl-acyl-carrierprotein- + 10-methyl-undecanoyl-ACP → CO2 + ACP + 12-methyl-3-oxo-tridecanoyl-ACP  (cytosol)
   Genes: (1590_._203_._peg_._408 or 1590_._203_._peg_._944) and 1590_._203_._peg_._404

200. 6-methyl-trans-hept-2-enoyl-ACP:NAD+ oxidoreductase (A-specific) (rxn05446_c), EC 1.3.1.0
   NADH + H+ + 6-methyl-trans-hept-2-enoyl-ACP → NAD + 6-methyl-heptanoyl-ACP  (cytosol)
   Genes: 1590_._203_._peg_._398

201. 6-methyl-heptanoyl-ACP:malonyl-[acyl-carrier-protein] C-acyltransferase (decarboxylating) (rxn05417_c), EC 2.3.1.0
   Malonyl-acyl-carrierprotein- + 6-methyl-heptanoyl-ACP → CO2 + ACP + 8-methyl-3-oxo-nonanoyl-ACP  (cytosol)
   Genes: (1590_._203_._peg_._408 or 1590_._203_._peg_._944) and 1590_._203_._peg_._404

202. guanylate kinase (GMP:dATP) (rxn09562_c)
   H+ + dATP + GMP ⇌ GDP + dADP  (cytosol)
   Genes: 1590_._203_._peg_._456

203. rxn03282 (rxn03282_c), EC 1.1.1.1
   NAD + 5beta-Cholestane-3alpha,7alpha,26-triol ⇌ NADH + H+ + 3alpha,7alpha-Dihydroxy-5beta-cholestan-26-al  (cytosol)
   Genes: 1590_._203_._peg_._1077 or 1590_._203_._peg_._1655 or 1590_._203_._peg_._2823 or 1590_._203_._peg_._2974 or 1590_._203_._peg_._413

204. Isomaltose 6-alpha-D-glucanohydrolase (rxn01259_c), EC 3.2.1.10
   H2O + Brachiose → 2 D-Glucose  (cytosol)
   Genes: 1590_._203_._peg_._1622 or 1590_._203_._peg_._2417 or 1590_._203_._peg_._2420 or 1590_._203_._peg_._2435

205. RNA transcription (rxn13784_c)
   → RNA transcription  (cytosol)
   Genes: 1590_._203_._peg_._140 and 1590_._203_._peg_._1677 and 1590_._203_._peg_._1712 and 1590_._203_._peg_._1713 and 1590_._203_._peg_._1961 and 1590_._203_._peg_._1993 and 1590_._203_._peg_._1994 and 1590_._203_._peg_._439 and 1590_._203_._peg_._86

206. farnesyl-diphosphate:farnesyl-diphosphate farnesyltransferase (4,4'-diapophytoene forming) (rxn11684_c), EC 2.5.1.96
   2 PPi + 2 H+ + Dehydrosqualene → 2 Farnesyldiphosphate  (cytosol)
   Genes: 1590_._203_._peg_._826

207. N-Methylhexanamide amidohydrolase (rxn02584_c), EC 3.5.1.39
   H2O + N-Methylhexanamide ⇌ Methanamine + Hexanoate  (cytosol)
   Genes: 1590_._203_._peg_._2621

208. CDP-diacylglycerol synthetase (n-C12:0) (rxn08306_c), EC 2.7.7.41
   CTP + 1,2-didodecanoyl-sn-glycerol 3-phosphate ⇌ PPi + H+ + CDP-1,2-didodecanoylglycerol  (cytosol)
   Genes: 1590_._203_._peg_._79

209. alpha-D-Hexose 1-phosphate 1,6-phosphomutase (rxn02379_c), EC 5.4.2.2
   alpha-D-Hexose 1-phosphate ⇌ alpha-D-Hexose 6-phosphate  (cytosol)
   Genes: 1590_._203_._peg_._1707 or 1590_._203_._peg_._2526

210. Acetyl-CoA:maltose O-acetyltransferase (rxn01133_c), EC 2.3.1.79
   Acetyl-CoA + Maltose → CoA + Acetyl-maltose  (cytosol)
   Genes: 1590_._203_._peg_._1563

211. isotetradecanoyl-lipoteichoic acid synthesis (n=24), unlinked, D-alanine substituted (rxn10321_c)
   24 ATP + 24 D-Alanine + Isotetradecanoyllipoteichoic acid (n=24), linked, unsubstituted → 24 PPi + 24 AMP + 48 H+ + Isotetradecanoyllipoteichoic acid (n=24), linked, D-alanine substituted  (cytosol)
   Genes: 1590_._203_._peg_._109

212. aminopeptidase (rxn12643_c), EC 3.4.13.18
   H2O + Ala-Leu → L-Alanine + L-Leucine  (cytosol)
   Genes: 1590_._203_._peg_._2362 or 1590_._203_._peg_._472

213. Secondary_alcohol:NAD+ oxidoreductase (rxn05872_c), EC 1.1.1.1
   NAD + Secondary alcohol ⇌ NADH + H+ + Ketone  (cytosol)
   Genes: 1590_._203_._peg_._1077 or 1590_._203_._peg_._1655 or 1590_._203_._peg_._2823 or 1590_._203_._peg_._2974 or 1590_._203_._peg_._413

214. myristoyl-lipoteichoic acid synthesis (n=24), linked, glucose substituted (rxn10299_c), EC 2.4.1.52
   24 UDP-glucose + Myristoyllipoteichoic acid (n=24), linked, unsubstituted ⇌ 24 UDP + Myristoyllipoteichoic acid (n=24), linked, glucose substituted  (cytosol)
   Genes: 1590_._203_._peg_._1160 or 1590_._203_._peg_._1161 or 1590_._203_._peg_._1162 or 1590_._203_._peg_._1167

215. Protein biosynthesis (rxn13782_c)
   → Protein biosynthesis  (cytosol)
   Genes: (1590_._203_._peg_._1828 or 1590_._203_._peg_._1973) and (1590_._203_._peg_._2000 or 1590_._203_._peg_._3358) and (1590_._203_._peg_._2047 or 1590_._203_._peg_._342) and (1590_._203_._peg_._496 or 1590_._203_._peg_._921) and 1590_._203_._peg_._1156 and 1590_._203_._peg_._122 and 1590_._203_._peg_._123 and 1590_._203_._peg_._1283 and 1590_._203_._peg_._130 and 1590_._203_._peg_._137 and 1590_._203_._peg_._138 and 1590_._203_._peg_._1678 and 1590_._203_._peg_._1685 and 1590_._203_._peg_._1687 and 1590_._203_._peg_._1689 and 1590_._203_._peg_._1848 and 1590_._203_._peg_._1853 and 1590_._203_._peg_._1947 and 1590_._203_._peg_._1948 and 1590_._203_._peg_._1960 and 1590_._203_._peg_._1962 and 1590_._203_._peg_._1963 and 1590_._203_._peg_._1967 and 1590_._203_._peg_._1968 and 1590_._203_._peg_._1969 and 1590_._203_._peg_._1970 and 1590_._203_._peg_._1971 and 1590_._203_._peg_._1972 and 1590_._203_._peg_._1974 and 1590_._203_._peg_._1975 and 1590_._203_._peg_._1976 and 1590_._203_._peg_._1977 and 1590_._203_._peg_._1978 and 1590_._203_._peg_._1979 and 1590_._203_._peg_._1980 and 1590_._203_._peg_._1981 and 1590_._203_._peg_._1982 and 1590_._203_._peg_._1983 and 1590_._203_._peg_._1984 and 1590_._203_._peg_._1985 and 1590_._203_._peg_._1986 and 1590_._203_._peg_._1987 and 1590_._203_._peg_._1990 and 1590_._203_._peg_._1991 and 1590_._203_._peg_._2602 and 1590_._203_._peg_._2639 and 1590_._203_._peg_._2647 and 1590_._203_._peg_._3184 and 1590_._203_._peg_._3231 and 1590_._203_._peg_._3232 and 1590_._203_._peg_._3315 and 1590_._203_._peg_._3334 and 1590_._203_._peg_._3366 and 1590_._203_._peg_._430 and 1590_._203_._peg_._434 and 1590_._203_._peg_._445 and 1590_._203_._peg_._452 and 1590_._203_._peg_._473 and 1590_._203_._peg_._475 and 1590_._203_._peg_._506 and 1590_._203_._peg_._507 and 1590_._203_._peg_._540 and 1590_._203_._peg_._541 and 1590_._203_._peg_._543 and 1590_._203_._peg_._654 and 1590_._203_._peg_._74 and 1590_._203_._peg_._745 and 1590_._203_._peg_._746 and 1590_._203_._peg_._747 and 1590_._203_._peg_._915 and 1590_._203_._peg_._916 and 1590_._203_._peg_._926 and 1590_._203_._peg_._927

216. CDP-diacylglycerol synthetase (n-C16:1) (rxn08310_c), EC 2.7.7.41
   CTP + 1,2-dihexadec-9-enoyl-sn-glycerol 3-phosphate ⇌ PPi + H+ + CDP-1,2-dihexadec-9-enoylglycerol  (cytosol)
   Genes: 1590_._203_._peg_._79

217. anteisopentadecanoyl-phosphatidate cytidylyltransferase (rxn10224_c), EC 2.7.7.41
   CTP + 1,2-dianteisopentadecanoyl-sn-glycerol 3-phosphate ⇌ PPi + H+ + CDP-1,2-dianteisopentadecanoylglycerol  (cytosol)
   Genes: 1590_._203_._peg_._79

218. palmitoyl-lipoteichoic acid synthesis (n=24), unlinked, D-alanine substituted (rxn10316_c)
   24 ATP + 24 D-Alanine + Palmitoyllipoteichoic acid (n=24), linked, unsubstituted → 24 PPi + 24 AMP + 48 H+ + Palmitoyllipoteichoic acid (n=24), linked, D-alanine substituted  (cytosol)
   Genes: 1590_._203_._peg_._109

219. isohexadecanoyl-lipoteichoic acid synthesis (n=24), unlinked, D-alanine substituted (rxn10324_c)
   24 ATP + 24 D-Alanine + Isohexadecanoyllipoteichoic acid (n=24), linked, unsubstituted → 24 PPi + 24 AMP + 48 H+ + Isohexadecanoyllipoteichoic acid (n=24), linked, D-alanine substituted  (cytosol)
   Genes: 1590_._203_._peg_._109

220. Maltodextrin glucosidase (dextrin) (rxn09989_c)
   5 H2O + Dextrin → 6 D-Glucose  (cytosol)
   Genes: 1590_._203_._peg_._1622 or 1590_._203_._peg_._2417 or 1590_._203_._peg_._2420 or 1590_._203_._peg_._2435

221. anteisopentadecanoyl-lipoteichoic acid synthesis (n=24), linked, glucose substituted (rxn10305_c), EC 2.4.1.52
   24 UDP-glucose + Anteisopentadecanoyllipoteichoic acid (n=24), linked, unsubstituted ⇌ 24 UDP + Anteisopentadecanoyllipoteichoic acid (n=24), linked, glucose substituted  (cytosol)
   Genes: 1590_._203_._peg_._1160 or 1590_._203_._peg_._1161 or 1590_._203_._peg_._1162 or 1590_._203_._peg_._1167

222. UDPglucosamine 4-epimerase (rxn02737_c), EC 5.1.3.16
   UDP-glucosamine ⇌ UDP-galactosamine  (cytosol)
   Genes: 1590_._203_._peg_._1510 or 1590_._203_._peg_._3250 or 1590_._203_._peg_._700 or 1590_._203_._peg_._893

223. Arbutin 6-phosphate glucohydrolase (rxn08025_c), EC 3.2.1.86
   H2O + Arbutin-6P ⇌ D-glucose-6-phosphate + Quinol  (cytosol)
   Genes: 1590_._203_._peg_._1205 or 1590_._203_._peg_._1206 or 1590_._203_._peg_._1534 or 1590_._203_._peg_._1537 or 1590_._203_._peg_._1538 or 1590_._203_._peg_._1765 or 1590_._203_._peg_._2938 or 1590_._203_._peg_._3321 or 1590_._203_._peg_._645

224. trehalose 6-phosphate:phosphate b-D-glucosyltransferase (rxn04020_c), EC 2.4.1.216
   Phosphate + Trehalose 6-phosphate ⇌ D-glucose-6-phosphate + beta-D-Glucose 1-phosphate  (cytosol)
   Genes: 1590_._203_._peg_._1708

225. 6-phospho-beta-glucosidase (rxn09992_c)
   H2O + Salicin-6P → D-glucose-6-phosphate + Saligenin  (cytosol)
   Genes: 1590_._203_._peg_._1205 or 1590_._203_._peg_._1206 or 1590_._203_._peg_._1534 or 1590_._203_._peg_._1537 or 1590_._203_._peg_._1538 or 1590_._203_._peg_._1765 or 1590_._203_._peg_._2938 or 1590_._203_._peg_._3321 or 1590_._203_._peg_._645

226. citrate oxaloacetate-lyase (forming acetate from the pro-S carboxymethyl group of citrate) (rxn00265_c), EC 4.1.3.6
   Citrate ⇌ Acetate + Oxaloacetate  (cytosol)
   Genes: 1590_._203_._peg_._1923 or 1590_._203_._peg_._1922 or 1590_._203_._peg_._1924

227. ATP:erythritol 4-phosphotransferase (rxn01754_c), EC 2.7.1.27
   ATP + Phycite ⇌ ADP + D-Erythritol 4-phosphate  (cytosol)
   Genes: 1590_._203_._peg_._1121 or 1590_._203_._peg_._2157

228. 3-Oxooctodecanoyl-ACP:malonyl-[acyl-carrier-protein] C-acyltransferase (decarboxylating) (rxn05460_c), EC 2.3.1.0
   hexadecanoyl-acp + Malonyl-acyl-carrierprotein- → CO2 + ACP + 3-Oxooctodecanoyl-ACP  (cytosol)
   Genes: (1590_._203_._peg_._408 or 1590_._203_._peg_._944) and 1590_._203_._peg_._404

229. rxn04132 (rxn04132_c)
   H2O + 5-Hydroxyisourate → CO2 + H+ + (R)-Allantoin  (cytosol)

230. L-Lactate dehydrogenase (menaquinone) (rxn08793_c), EC 1.1.2.3
   L-Lactate + Menaquinone 8 → Pyruvate + Menaquinol 8  (cytosol)
   Genes: 1590_._203_._peg_._1102 or 1590_._203_._peg_._1741 or 1590_._203_._peg_._1742 or 1590_._203_._peg_._1860 or 1590_._203_._peg_._1929 or 1590_._203_._peg_._2662

231. anteisopentadecanoyl-lipoteichoic acid synthesis (n=24), unlinked, D-alanine substituted (rxn10323_c)
   24 ATP + 24 D-Alanine + Anteisopentadecanoyllipoteichoic acid (n=24), linked, unsubstituted → 24 PPi + 24 AMP + 47 H+ + Anteisopentadecanoyllipoteichoic acid (n=24), linked, D-alanine substituted  (cytosol)
   Genes: 1590_._203_._peg_._109

232. Se-Adenosylselenohomocysteine hydrolase (rxn03378_c), EC 3.3.1.1
   H2O + Se-Adenosylselenohomocysteine ⇌ Adenosine + Selenohomocysteine  (cytosol)
   Genes: 1590_._203_._peg_._416

233. L-Serine hydro-lyase (adding homocysteine) (rxn03380_c), EC 4.2.1.22
   L-Serine + Selenohomocysteine ⇌ H2O + Selenocystathionine  (cytosol)
   Genes: 1590_._203_._peg_._2363

234. ATP:protein-L-histidine N(pi)-phosphotransferase (rxn06197_c), EC 2.7.13.1
   ATP + Protein histidine ⇌ ADP + H+ + Protein N-pros-phosphohistidine  (cytosol)
   Genes: 1590_._203_._peg_._1057 or 1590_._203_._peg_._2401 or 1590_._203_._peg_._2570

235. isotetradecanoyl-lipoteichoic acid synthesis (n=24), linked, glucose substituted (rxn10303_c), EC 2.4.1.52
   24 UDP-glucose + Isotetradecanoyllipoteichoic acid (n=24), linked, unsubstituted ⇌ 24 UDP + Isotetradecanoyllipoteichoic acid (n=24), linked, glucose substituted  (cytosol)
   Genes: 1590_._203_._peg_._1160 or 1590_._203_._peg_._1161 or 1590_._203_._peg_._1162 or 1590_._203_._peg_._1167

236. CDP-diacylglycerol synthetase (n-C18:1) (rxn08312_c), EC 2.7.7.41
   CTP + 1,2-dioctadec-11-enoyl-sn-glycerol 3-phosphate ⇌ PPi + H+ + CDP-1,2-dioctadec-11-enoylglycerol  (cytosol)
   Genes: 1590_._203_._peg_._79

237. rxn06750 (rxn06750_c), EC 2.4.99.8
   CMP-N-acetylneuraminate + GM2 ⇌ CMP + H+ + GD2  (cytosol)
   Genes: 1590_._203_._peg_._465

238. CDP-diacylglycerol synthetase (n-C16:0) (rxn08309_c), EC 2.7.7.41
   CTP + 1,2-dihexadecanoyl-sn-glycerol 3-phosphate ⇌ PPi + H+ + CDP-1,2-dihexadecanoylglycerol  (cytosol)
   Genes: 1590_._203_._peg_._79

239. PPTT (rxn03892_c), EC 2.5.1.-, 2.5.1.33
   Isopentenyldiphosphate + pendp → PPi + H+ + all-trans-Hexaprenyl diphosphate  (cytosol)
   Genes: (1590_._203_._peg_._1959 or 1590_._203_._peg_._759) or 1590_._203_._peg_._1958

240. trans-hexaprenyltranstransferase (rxn03891_c), EC 2.5.1.-, 2.5.1.30
   Isopentenyldiphosphate + all-trans-Hexaprenyl diphosphate → PPi + H+ + all-trans-Heptaprenyl diphosphate  (cytosol)
   Genes: (1590_._203_._peg_._1959 or 1590_._203_._peg_._759) and 1590_._203_._peg_._1958

241. rxn12008 (rxn12008_c), EC 2.5.1.-
   Isopentenyldiphosphate + all-trans-Heptaprenyl diphosphate → PPi + H+ + Farnesylfarnesylgeraniol  (cytosol)

242. 4-methyl-trans-pent-2-enoyl-ACP:NAD+ oxidoreductase (A-specific) (rxn05445_c), EC 1.3.1.0
   NADH + H+ + 4-methyl-trans-pent-2-enoyl-ACP → NAD + 4-methyl-pentanoyl-ACP  (cytosol)
   Genes: 1590_._203_._peg_._398

243. 4-methyl-pentanoyl-ACP:malonyl-[acyl-carrier-protein] C-acyltransferase (decarboxylating) (rxn05413_c), EC 2.3.1.0
   Malonyl-acyl-carrierprotein- + 4-methyl-pentanoyl-ACP → CO2 + ACP + 6-methyl-3-oxo-heptanoyl-ACP  (cytosol)
   Genes: (1590_._203_._peg_._408 or 1590_._203_._peg_._944) and 1590_._203_._peg_._404

244. 12-methyl-trans-tridec-2-enoyl-ACP:NAD+ oxidoreductase (A-specific) (rxn05449_c), EC 1.3.1.0
   NADH + H+ + 12-methyl-trans-tridec-2-enoyl-ACP → NAD + 12-methyl-tridecanoyl-ACP  (cytosol)
   Genes: 1590_._203_._peg_._398

245. 12-methyl-tridecanoyl-ACP:malonyl-[acyl-carrier-protein] C-acyltransferase (decarboxylating) (rxn05429_c), EC 2.3.1.0
   Malonyl-acyl-carrierprotein- + 12-methyl-tridecanoyl-ACP → CO2 + ACP + 14-methyl-3-oxo-pentadecanoyl-ACP  (cytosol)
   Genes: (1590_._203_._peg_._408 or 1590_._203_._peg_._944) and 1590_._203_._peg_._404

246. [Protein]-L-serine epimerase (rxn06870_c), EC 5.1.1.16
   Protein serine ⇌ [Protein]-D-serine  (cytosol)
   Genes: 1590_._203_._peg_._2594

247. ADP:D-ribose-5-phosphate adenylyltransferase (rxn00773_c), EC 2.7.7.35
   ADP + ribose-5-phosphate ⇌ Phosphate + ADPribose  (cytosol)
   Genes: 1590_._203_._peg_._1744 or 1590_._203_._peg_._2353 or 1590_._203_._peg_._697

248. CMP-N-acetylneuraminate:alpha-N-acetylneuraminyl-2,3-beta-D-galactoside alpha-2,8-N-acetylneuraminyltransferase (rxn06728_c), EC 2.4.99.8
   CMP-N-acetylneuraminate + alpha-N-Acetylneuraminyl-2,3-beta-D-galactosyl-R ⇌ CMP + H+ + alpha-N-Acetylneuraminyl-2,8-alpha-N-acetylneuraminyl-2,3-beta-D- galactosyl-R  (cytosol)
   Genes: 1590_._203_._peg_._465

249. isohexadecanoyl-lipoteichoic acid synthesis (n=24), linked, glucose substituted (rxn10306_c), EC 2.4.1.52
   24 UDP-glucose + Isohexadecanoyllipoteichoic acid (n=24), linked, unsubstituted ⇌ 24 UDP + Isohexadecanoyllipoteichoic acid (n=24), linked, glucose substituted  (cytosol)
   Genes: 1590_._203_._peg_._1160 or 1590_._203_._peg_._1161 or 1590_._203_._peg_._1162 or 1590_._203_._peg_._1167

250. Lysolecithin 2,3-acylmutase (rxn02391_c), EC 5.4.1.1
   3-Lysolecithin ⇌ 2-Lysolecithin  (cytosol)
   Genes: 1590_._203_._peg_._2171

251. ADP:alpha-D-aldose-1-phosphate adenylyltransferase (rxn06322_c), EC 2.7.7.36
   ADP + beta-L-Aldose 1-phosphate ⇌ Phosphate + H+ + ADP-aldose  (cytosol)
   Genes: 1590_._203_._peg_._665

252. isopentadecanoyl-phosphatidate cytidylyltransferase (rxn10223_c), EC 2.7.7.41
   CTP + 1,2-diisopentadecanoyl-sn-glycerol 3-phosphate ⇌ PPi + H+ + CDP-1,2-diisopentadecanoylglycerol  (cytosol)
   Genes: 1590_._203_._peg_._79

253. Dihydrolipoamide:NAD+ oxidoreductase (rxn01241_c), EC 1.8.1.4
   NAD + Dihydrolipoamide ⇌ NADH + H+ + Lipoamide  (cytosol)
   Genes: 1590_._203_._peg_._3212

254. 6-phospho-beta-D-glucosyl-(1->4)-D-glucose 6-phosphoglucohydrolase (rxn00608_c), EC 3.2.1.86
   H2O + cellobiose 6-phoshate → D-Glucose + D-glucose-6-phosphate  (cytosol)
   Genes: (1590_._203_._peg_._1205 or 1590_._203_._peg_._1206 or 1590_._203_._peg_._1534 or 1590_._203_._peg_._1537 or 1590_._203_._peg_._1538 or 1590_._203_._peg_._1765 or 1590_._203_._peg_._2938 or 1590_._203_._peg_._3321 or 1590_._203_._peg_._645) or (1590_._203_._peg_._1205 or 1590_._203_._peg_._1206 or 1590_._203_._peg_._1534 or 1590_._203_._peg_._1537 or 1590_._203_._peg_._1538 or 1590_._203_._peg_._1765 or 1590_._203_._peg_._2938 or 1590_._203_._peg_._3321 or 1590_._203_._peg_._645)

255. 8-methyl-trans-non-2-enoyl-ACP:NAD+ oxidoreductase (A-specific) (rxn05447_c), EC 1.3.1.0
   NADH + H+ + 8-methyl-trans-non-2-enoyl-ACP → NAD + 8-methyl-nonanoyl-ACP  (cytosol)
   Genes: 1590_._203_._peg_._398

256. 8-methyl-nonanoyl-ACP:malonyl-[acyl-carrier-protein] C-acyltransferase (decarboxylating) (rxn05421_c), EC 2.3.1.0
   Malonyl-acyl-carrierprotein- + 8-methyl-nonanoyl-ACP → CO2 + ACP + 10-methyl-3-oxo-undecanoyl-ACP  (cytosol)
   Genes: (1590_._203_._peg_._408 or 1590_._203_._peg_._944) and 1590_._203_._peg_._404

257. Undecaprenyl-diphospho-N-acetylmuramoyl-(N-acetylglucosamine)- (rxn03409_c), EC 6.3.1.2
   ATP + NH3 + Undecaprenyl-diphospho-N-acetylmuramoyl--N-acetylglucosamine-L-ala-D-glu-meso-2-6-diaminopimeloyl-D-ala-D-ala → ADP + Phosphate + H+ + Undecaprenyl-diphospho-N-acetylmuramoyl-(N-acetylglucosamine)-L-alanyl-D-glutaminyl-meso-2,6-diaminopimeloyl-D-alanyl-D-alanine  (cytosol)
   Genes: 1590_._203_._peg_._484

258. CDP-glycerol:poly(glycerophosphate) glycerophosphotransferase (rxn10192_c), EC 2.7.8.12
   45 CDPglycerol + N-Acetyl-beta-D-mannosaminyl-1,4-N-acetyl-D- glucosaminyldiphosphoundecaprenol ⇌ 45 CMP + 45 H+ + Prenol-45n teichoic acid  (cytosol)
   Genes: 1590_._203_._peg_._2351

259. Poly(glycerol-phosphate) alpha-glucosyltransferase (rxn10193_c), EC 2.4.1.52
   45 UDP-glucose + Prenol-45n teichoic acid ⇌ 45 UDP + Prenol-45n teichoic acid-glucose substituted  (cytosol)
   Genes: 1590_._203_._peg_._1160 or 1590_._203_._peg_._1161 or 1590_._203_._peg_._1162 or 1590_._203_._peg_._1167

260. D-alanine-poly(phosphoribitol) ligase (rxn10191_c), EC 6.1.1.13
   45 ATP + 45 D-Alanine + Prenol-45n teichoic acid → 45 PPi + 45 AMP + 90 H+ + Prenol-45n teichoic acid-alanine substituted  (cytosol)
   Genes: 1590_._203_._peg_._106 and 1590_._203_._peg_._107 and 1590_._203_._peg_._109

261. adenylate kinase (Inorganic triphosphate) (rxn10052_c)
   AMP + Triphosphate ⇌ ADP + PPi  (cytosol)
   Genes: 1590_._203_._peg_._1965

262. rxn04133 (rxn04133_c)
   H2O + 5-Hydroxyisourate → CO2 + H+ + Allantoin  (cytosol)

263. Acetamide amidohydrolase (rxn00231_c), EC 3.5.1.4
   H2O + Acetamide → NH3 + Acetate  (cytosol)
   Genes: 1590_._203_._peg_._3314

264. hydrogen peroxide reductase (thioredoxin) (rxn09296_c), EC 1.11.1.-
   H2O2 + trdrd → 2 H2O + trdox  (cytosol)
   Genes: Thioredoxin or Thioredoxin or Thioredoxin

265. trans-Octodec-2-enoyl-ACP:NAD+ oxidoreductase (A-specific) (rxn05464_c), EC 1.3.1.0
   NADH + H+ + trans-Octodec-2-enoyl-ACP → NAD + Octodecanoyl-ACP  (cytosol)
   Genes: 1590_._203_._peg_._398

266. CDP-diacylglycerol synthetase (n-C14:0) (rxn08307_c), EC 2.7.7.41
   CTP + 1,2-ditetradecanoyl-sn-glycerol 3-phosphate ⇌ PPi + H+ + CDP-1,2-ditetradecanoylglycerol  (cytosol)
   Genes: 1590_._203_._peg_._79

267. 2-dehydropantoate formaldehyde-lyase (3-methyl-2-oxobutanoate-forming) (rxn00905_c), EC 2.1.2.11, 4.1.2.12
   2-Dehydropantoate ⇌ Formaldehyde + 3-Methyl-2-oxobutanoate  (cytosol)
   Genes: 1590_._203_._peg_._3026

268. formaldehyde:NAD+ oxidoreductase (mycothiol-formylating) (rxn03618_c), EC 1.2.1.-, 1.2.1.66
   NAD + Formaldehyde + Mycothiol ⇌ NADH + H+ + S-Formylmycothiol  (cytosol)
   Genes: 1590_._203_._peg_._3144

269. rxn11584 (rxn11584_c), EC 3.1.8.1
   H2O + Aryl dialkyl phosphate ⇌ H+ + Phenol + Dialkyl phosphate  (cytosol)
   Genes: 1590_._203_._peg_._891

270. Adenosine 3',5'-bisphosphate 3'-phosphohydrolase (rxn00137_c), EC 3.1.3.7
   H2O + Adenosine 3-5-bisphosphate → Phosphate + AMP  (cytosol)

271. Lysophospholipase L2 (2-acylglycerophosphoethanolamine, n-C18:0) (rxn08843_c), EC 3.1.1.5
   H+ + Glycerophosphoethanolamine + ocdca → H2O + 2-Acyl-sn-glycero-3-phosphoethanolamine (n-C18:0)  (cytosol)

272. Phospholipase A1 (phosphatidylethanolamine, n-C18:0) (periplasm) (rxn09135_c), EC 3.1.1.32
   H+ + ocdca + 2-Acyl-sn-glycero-3-phosphoethanolamine (n-C18:0) → H2O + phosphatidylethanolamine dioctadecanoyl  (cytosol)

273. Lysophospholipase L1 (2-acylglycerophosphoglycerol, n-C18:0) (periplasm) (rxn08815_c), EC 3.1.1.5
   H+ + ocdca + Glycerophosphoglycerol → H2O + 1-Acyl-sn-glycero-3-phosphoglycerol octadecanoyl  (cytosol)

274. Phospholipase A2 (phosphatidylglycerol, n-C18:0) (periplasm) (rxn09163_c), EC 3.1.1.4
   H+ + ocdca + 1-Acyl-sn-glycero-3-phosphoglycerol octadecanoyl → H2O + Phosphatidylglycerol dioctadecanoyl  (cytosol)

275. stearoyl-cardiolipin synthase (rxn10336_c)
   2 Phosphatidylglycerol dioctadecanoyl → Glycerol + Stearoylcardiolipin (B. subtilis)  (cytosol)

276. TECA4S (rxn10197_c)
   H2O + 30 UDP-glucose + 30 UDP-N-acetyl-D-galactosamine → 30 UDP + 30 H+ + 30 UMP + tcam  (cytosol)

277. 2-octaprenyl-6-methoxyphenol hydroxylase (rxn12224_c)
   O2 + 2-Octaprenyl-6-methoxyphenol → H2O + 2-Octaprenyl-6-methoxy-1,4-benzoquinone  (cytosol)

278. 2-octaprenylphenol hydroxylase (rxn12225_c)
   O2 + 2 2-Octaprenylphenol → 2 2-Octaprenyl-6-hydroxyphenol  (cytosol)

279. Methyltransferase (rxn11944_c), EC 2.1.1.-
   S-Adenosyl-L-methionine + Tetrahydropteroyltri-L-glutamate → S-Adenosyl-homocysteine + H+ + 5-Methyltetrahydropteroyltri-L-glutamate  (cytosol)
   Genes: 1590_._203_._peg_._244 or 1590_._203_._peg_._667

280. S-Adenosyl-L-methionine:unsaturated-phospholipid methyltransferase (methenylating) (rxn06372_c), EC 2.1.1.16
   S-Adenosyl-L-methionine + Phospholipid olefinic fatty acid ⇌ S-Adenosyl-homocysteine + H+ + Phospholipid methylene fatty acid  (cytosol)
   Genes: 1590_._203_._peg_._1468

281. S-adenosylmethione:2-demthylmenaquinone methyltransferase (menaquinone 7) (rxn13661_c)
   S-Adenosyl-homocysteine + H+ + Menaquinone 7 → S-Adenosyl-L-methionine + 2dmmq7  (cytosol)

282. 1,4-dihydroxy-2-naphthoate octaprenyltransferase (rxn05267_c)
   NADH + CO2 + PPi + H+ + 2dmmq7 → NAD + 1-4-Dihydroxy-2-naphthoate + all-trans-Heptaprenyl diphosphate  (cytosol)

283. ADP:alpha-D-aldose-1-phosphate adenylyltransferase (rxn12158_c), EC 2.7.7.36
   ADP + Glucose-1-phosphate ⇌ Phosphate + ADPglucose  (cytosol)
   Genes: 1590_._203_._peg_._665

284. glycogen synthase (ADPGlc) (rxn08615_c), EC 2.4.1.21
   ADPglucose + glycogen(n-1) ⇌ ADP + Glycogen  (cytosol)
   Genes: 1590_._203_._peg_._1701 or 1590_._203_._peg_._1702

285. 1,4-alpha-glucan-branching enzyme (rxn05740_c)
   Phosphate + Glycogen ⇌ Glucose-1-phosphate + glycogen(n-1)  (cytosol)
   Genes: 1590_._203_._peg_._1703

286. biotin-carboxyl-carrier-protein:carbon-dioxide ligase (ADP-forming) (rxn06672_c), EC 6.3.4.14
   ATP + H2CO3 + Holo-[carboxylase] ⇌ ADP + Phosphate + H+ + Carboxybiotin-carboxyl-carrier protein  (cytosol)
   Genes: (1590_._203_._peg_._1085 or 1590_._203_._peg_._2139) and (1590_._203_._peg_._401 or 1590_._203_._peg_._942)

287. Acetyl-CoA:carbon-dioxide ligase (ADP-forming) (rxn06673_c), EC 6.4.1.2
   Acetyl-CoA + Carboxybiotin-carboxyl-carrier protein → Malonyl-CoA + Holo-[carboxylase]  (cytosol)
   Genes: (1590_._203_._peg_._399 or 1590_._203_._peg_._940) and (1590_._203_._peg_._400 or 1590_._203_._peg_._941)